Lipopolysaccharide biosynthesis in Pseudomonas putida OUS82
Subsystem of Pseudomonas_putida_OUS82_RAST_fbamodel_SEED_model (opencobra/COBRA.papers), a genome-scale metabolic model of Pseudomonas putida OUS82. It holds 14 reactions and 18 genes.
The model file names no subsystems; reactions are grouped by the subsystem or pathway that their identifiers have in BiGG, VMH, KEGG or MetaCyc, so a group may be only a fragment of its pathway.

1. phosphoenolpyruvate D arabinose 5 phosphate C 1 carboxyvinyltransferase phosphate hydrolysing 2 carboxy 2 oxoethyl forming (rxn02331_c0), EC 2.5.1.55, 4.1.2.16
   H2O + Phosphoenolpyruvate + D-Arabinose5-phosphate → Phosphate + 3-Deoxy-D-manno-octulosonate8-phosphate  (cytosol_0)
   Genes: Pseudomonas_putida_OUS82.RAST.CDS.3203

2. 3-Deoxy-D-manno-octulosonate-8-phosphate 8-phosphohydrolase (rxn02404_c0), EC 3.1.3.45
   H2O + 3-Deoxy-D-manno-octulosonate8-phosphate → Phosphate + KDO  (cytosol_0)
   Genes: Pseudomonas_putida_OUS82.RAST.CDS.2524

3. CTP:3-deoxy-D-manno-octulosonate cytidylyltransferase (rxn02405_c0), EC 2.7.7.38
   CTP + KDO → PPi + H+ + CMP-KDO  (cytosol_0)
   Genes: Pseudomonas_putida_OUS82.RAST.CDS.6223

4. ATP D glycero beta D manno heptose 7 phosphate 1 phosphotransferase (rxn03918_c0), EC 2.7.1.167
   ATP + D-Glycero-D-manno-heptose7-phosphate → ADP + H+ + D-Glycero-D-manno-heptose1-7-bisphosphate  (cytosol_0)
   Genes: Pseudomonas_putida_OUS82.RAST.CDS.354 or Pseudomonas_putida_OUS82.RAST.CDS.354

5. D glycero beta D manno heptose 1 7 bisphosphate 7 phosphohydrolase (rxn03919_c0), EC 3.1.3.82
   H2O + D-Glycero-D-manno-heptose1-7-bisphosphate → Phosphate + D-Glycero-D-manno-heptose1-phosphate  (cytosol_0)
   Genes: Pseudomonas_putida_OUS82.RAST.CDS.4300

6. ATP D glycero beta D manno heptose 1 phosphate adenylyltransferase (rxn03916_c0), EC 2.7.7.70
   ATP + D-Glycero-D-manno-heptose1-phosphate → PPi + ADP-D-glycero-D-manno-heptose  (cytosol_0)
   Genes: Pseudomonas_putida_OUS82.RAST.CDS.354 or Pseudomonas_putida_OUS82.RAST.CDS.354

7. ADP-D-glycero-D-manno-heptose 6-epimerase (rxn03511_c0), EC 5.1.3.20
   ADP-D-glycero-D-manno-heptose ⇌ ADP-L-glycero-D-manno-heptose  (cytosol_0)
   Genes: Pseudomonas_putida_OUS82.RAST.CDS.1459 or Pseudomonas_putida_OUS82.RAST.CDS.798 or Pseudomonas_putida_OUS82.RAST.CDS.799

8. Endotoxin Synthesis (lauroyl transferase) (rxn06865_c0), EC 2.3.1.-, 2.3.1.241
   kdo2-lipid iva + Dodecanoyl-ACP → Lauroyl-KDO2-lipid IV(A) + ACP  (cytosol_0)
   Genes: Pseudomonas_putida_OUS82.RAST.CDS.4305 or Pseudomonas_putida_OUS82.RAST.CDS.4751

9. 3 Hydroxytetradecanoly acyl carrier protein UDP N acetyl glucosamine 3 O 3 hydroxytetradecanoyltransferase (rxn06729_c0), EC 2.3.1.129
   UDP-N-acetylglucosamine + H+ + HMA → UDP-3-O-(beta-hydroxymyristoyl)-N-acetylglucosamine + ACP  (cytosol_0)
   Genes: Pseudomonas_putida_OUS82.RAST.CDS.3196 or Pseudomonas_putida_OUS82.RAST.CDS.6209

10. UDP 3 O 3R 3 hydroxymyristoyl N acetylglucosamine amidohydrolase (rxn03146_c0), EC 3.5.1.108
   H2O + UDP-3-O-(beta-hydroxymyristoyl)-N-acetylglucosamine ⇌ Acetate + UDP-3-O-(beta-hydroxymyristoyl)-D-glucosamine  (cytosol_0)
   Genes: Pseudomonas_putida_OUS82.RAST.CDS.1157

11. 3R 3 hydroxymyristoyl acyl carrier protein UDP 3 O 3R 3 hydroxymyristoyl alpha D glucosamine N acetyltransferase (rxn06723_c0), EC 2.3.1.191
   UDP-3-O-(beta-hydroxymyristoyl)-D-glucosamine + HMA → UDP-2,3-bis(3-hydroxytetradecanoyl)glucosamine + ACP  (cytosol_0)
   Genes: Pseudomonas_putida_OUS82.RAST.CDS.3194

12. UDP 2 3 bis3 hydroxytetradecanoylglucosamine 2 3 bis 3 hydroxytetradecanoyl alpha D glucosaminyl 1 phosphate 2 3 bis3 hydroxytetradecanoyl glucosaminyltransferase (rxn03159_c0), EC 2.4.1.182
   UDP-2,3-bis(3-hydroxytetradecanoyl)glucosamine + Lipid X ⇌ UDP + Lipid A disaccharide  (cytosol_0)
   Genes: Pseudomonas_putida_OUS82.RAST.CDS.3197 or Pseudomonas_putida_OUS82.RAST.CDS.2793

13. ATP 2 3 2 3 tetrakis3 hydroxytetradecanoyl D glucosaminyl beta D 1 6 glucosaminyl alpha phosphate 4 O phosphotransferase (rxn03181_c0), EC 2.7.1.130
   ATP + Lipid A disaccharide → ADP + H+ + Lipid IV(A)  (cytosol_0)
   Genes: Pseudomonas_putida_OUS82.RAST.CDS.6225

14. UDP 2 3 bis3R 3 hydroxymyristoyl alpha D glucosamine 2 3 bis3R 3 hydroxymyristoyl beta D glucosaminyl 1 phosphate phosphohydrolase (rxn03130_c0), EC 3.6.1.54
   H2O + UDP-2,3-bis(3-hydroxytetradecanoyl)glucosamine → 2 H+ + UMP + Lipid X  (cytosol_0)
   Genes: Pseudomonas_putida_OUS82.RAST.CDS.5396

Genes: Pseudomonas_putida_OUS82.RAST.CDS.6225, Pseudomonas_putida_OUS82.RAST.CDS.3203, Pseudomonas_putida_OUS82.RAST.CDS.354, Pseudomonas_putida_OUS82.RAST.CDS.2524, Pseudomonas_putida_OUS82.RAST.CDS.4300, Pseudomonas_putida_OUS82.RAST.CDS.3197, Pseudomonas_putida_OUS82.RAST.CDS.2793, Pseudomonas_putida_OUS82.RAST.CDS.3194, Pseudomonas_putida_OUS82.RAST.CDS.1157, Pseudomonas_putida_OUS82.RAST.CDS.6223, Pseudomonas_putida_OUS82.RAST.CDS.4305, Pseudomonas_putida_OUS82.RAST.CDS.4751, Pseudomonas_putida_OUS82.RAST.CDS.3196, Pseudomonas_putida_OUS82.RAST.CDS.6209, Pseudomonas_putida_OUS82.RAST.CDS.5396, Pseudomonas_putida_OUS82.RAST.CDS.1459, Pseudomonas_putida_OUS82.RAST.CDS.798, Pseudomonas_putida_OUS82.RAST.CDS.799